output_pathwaytools_IAI1 (PaulineGHG/aucomana): L-tryptophan degradation II (via pyruvate)
Organism: an organism or community that the file does not name
3 reactions and 1 gene.

1. tryptophanase/L-cysteine desulfhydrase, PLP-dependent
   L-tryptophan ⇌ indole + 2-aminoprop-2-enoate  (cytosol)
   Genes: ECIAI1_3887

2. RXN-15124
   2-aminoprop-2-enoate → 2-iminopropanoate  (cytosol)

3. RXN-15127
   2-iminopropanoate + H2O → pyruvate + ammonium  (cytosol)